Metabolic pathways - Clostridium novyi (part 1 of 5)
KEGG pathway cno01100
Organism: Clostridium novyi (Prokaryotes > Bacteria > Clostridia > Clostridium)
Projected from a reference pathway through KEGG orthologs, so not all of it need apply to this organism.
Class: Pathway map

Fatty acid biosynthesis, elongation (module M00083, complete in this genome)
1. Acetyl-[acyl-carrier protein] + Malonyl-[acyl-carrier protein] <=> Acetoacetyl-[acp]. Acetyl-[acyl-carrier protein] + Malonyl-[acyl-carrier protein] <=> Acetoacetyl-[acp] + CO2 + Acyl-carrier protein (R04355, EC 2.3.1.179). Catalysed by 3-oxoacyl-[acyl-carrier-protein] synthase II: NT01CX_0926.
2. Acetoacetyl-[acp] <=> (3R)-3-Hydroxybutanoyl-[acyl-carrier protein]. (3R)-3-Hydroxybutanoyl-[acyl-carrier protein] + NADP+ <=> Acetoacetyl-[acp] + NADPH + H+ (R04533, EC 1.1.1.100). Catalysed by 3-oxoacyl-[acyl-carrier protein] reductase: NT01CX_0355, fabG (NT01CX_0925).
3. (3R)-3-Hydroxybutanoyl-[acyl-carrier protein] <=> But-2-enoyl-[acyl-carrier protein]. (3R)-3-Hydroxybutanoyl-[acyl-carrier protein] <=> But-2-enoyl-[acyl-carrier protein] + H2O (R04428, EC 4.2.1.59). Catalysed by 3-hydroxyacyl-[acyl-carrier-protein] dehydratase: fabZ (NT01CX_0928).
4. But-2-enoyl-[acyl-carrier protein] <=> Butyryl-[acp]. Butyryl-[acp] + NAD+ <=> But-2-enoyl-[acyl-carrier protein] + NADH + H+ (R04429, EC 1.3.1.9). Catalysed by enoyl-[acyl-carrier protein] reductase II: NT01CX_0923.
5. Butyryl-[acp] + Malonyl-[acyl-carrier protein] <=> 3-Oxohexanoyl-[acp]. Butyryl-[acp] + Malonyl-[acyl-carrier protein] <=> 3-Oxohexanoyl-[acp] + CO2 + Acyl-carrier protein (R04952, EC 2.3.1.179). Catalysed by 3-oxoacyl-[acyl-carrier-protein] synthase II: NT01CX_0926.
6. 3-Oxohexanoyl-[acp] <=> (3R)-3-Hydroxyhexanoyl-[acyl-carrier protein]. (3R)-3-Hydroxyhexanoyl-[acyl-carrier protein] + NADP+ <=> 3-Oxohexanoyl-[acp] + NADPH + H+ (R04953, EC 1.1.1.100). Catalysed by 3-oxoacyl-[acyl-carrier protein] reductase: NT01CX_0355, fabG.
7. (3R)-3-Hydroxyhexanoyl-[acyl-carrier protein] <=> trans-Hex-2-enoyl-[acp]. (3R)-3-Hydroxyhexanoyl-[acyl-carrier protein] <=> trans-Hex-2-enoyl-[acp] + H2O (R04954, EC 4.2.1.59). Catalysed by 3-hydroxyacyl-[acyl-carrier-protein] dehydratase: fabZ.
8. trans-Hex-2-enoyl-[acp] <=> Hexanoyl-[acp]. Hexanoyl-[acp] + NAD+ <=> trans-Hex-2-enoyl-[acp] + NADH + H+ (R04955, EC 1.3.1.9). Catalysed by enoyl-[acyl-carrier protein] reductase II: NT01CX_0923.
9. Hexanoyl-[acp] + Malonyl-[acyl-carrier protein] <=> 3-Oxooctanoyl-[acp]. Hexanoyl-[acp] + Malonyl-[acyl-carrier protein] <=> 3-Oxooctanoyl-[acp] + CO2 + Acyl-carrier protein (R04957, EC 2.3.1.179). Catalysed by 3-oxoacyl-[acyl-carrier-protein] synthase II: NT01CX_0926.
10. 3-Oxooctanoyl-[acp] <=> (3R)-3-Hydroxyoctanoyl-[acyl-carrier protein]. (3R)-3-Hydroxyoctanoyl-[acyl-carrier protein] + NADP+ <=> 3-Oxooctanoyl-[acp] + NADPH + H+ (R04536, EC 1.1.1.100). Catalysed by 3-oxoacyl-[acyl-carrier protein] reductase: NT01CX_0355, fabG.
11. (3R)-3-Hydroxyoctanoyl-[acyl-carrier protein] <=> trans-Oct-2-enoyl-[acp]. (3R)-3-Hydroxyoctanoyl-[acyl-carrier protein] <=> trans-Oct-2-enoyl-[acp] + H2O (R04537, EC 4.2.1.59). Catalysed by 3-hydroxyacyl-[acyl-carrier-protein] dehydratase: fabZ.
12. trans-Oct-2-enoyl-[acp] <=> Octanoyl-[acp]. Octanoyl-[acp] + NAD+ <=> trans-Oct-2-enoyl-[acp] + NADH + H+ (R04958, EC 1.3.1.9). Catalysed by enoyl-[acyl-carrier protein] reductase II: NT01CX_0923.
13. Octanoyl-[acp] + Malonyl-[acyl-carrier protein] <=> 3-Oxodecanoyl-[acp]. Octanoyl-[acp] + Malonyl-[acyl-carrier protein] <=> 3-Oxodecanoyl-[acp] + CO2 + Acyl-carrier protein (R04960, EC 2.3.1.179). Catalysed by 3-oxoacyl-[acyl-carrier-protein] synthase II: NT01CX_0926.
14. 3-Oxodecanoyl-[acp] <=> (3R)-3-Hydroxydecanoyl-[acyl-carrier protein]. (3R)-3-Hydroxydecanoyl-[acyl-carrier protein] + NADP+ <=> 3-Oxodecanoyl-[acp] + NADPH (R04534, EC 1.1.1.100). Catalysed by 3-oxoacyl-[acyl-carrier protein] reductase: NT01CX_0355, fabG.
15. (3R)-3-Hydroxydecanoyl-[acyl-carrier protein] <=> trans-Dec-2-enoyl-[acp]. (3R)-3-Hydroxydecanoyl-[acyl-carrier protein] <=> trans-Dec-2-enoyl-[acp] + H2O (R04535, EC 4.2.1.59). Catalysed by 3-hydroxyacyl-[acyl-carrier-protein] dehydratase: fabZ.
16. trans-Dec-2-enoyl-[acp] <=> Decanoyl-[acp]. Decanoyl-[acp] + NAD+ <=> trans-Dec-2-enoyl-[acp] + NADH + H+ (R04961, EC 1.3.1.9). Catalysed by enoyl-[acyl-carrier protein] reductase II: NT01CX_0923.
17. Decanoyl-[acp] + Malonyl-[acyl-carrier protein] <=> 3-Oxododecanoyl-[acp]. Decanoyl-[acp] + Malonyl-[acyl-carrier protein] <=> 3-Oxododecanoyl-[acp] + CO2 + Acyl-carrier protein (R04963, EC 2.3.1.179). Catalysed by 3-oxoacyl-[acyl-carrier-protein] synthase II: NT01CX_0926.
18. 3-Oxododecanoyl-[acp] <=> (3R)-3-Hydroxydodecanoyl-[acyl-carrier protein]. (3R)-3-Hydroxydodecanoyl-[acyl-carrier protein] + NADP+ <=> 3-Oxododecanoyl-[acp] + NADPH + H+ (R04964, EC 1.1.1.100). Catalysed by 3-oxoacyl-[acyl-carrier protein] reductase: NT01CX_0355, fabG.
19. (3R)-3-Hydroxydodecanoyl-[acyl-carrier protein] <=> trans-Dodec-2-enoyl-[acp]. (3R)-3-Hydroxydodecanoyl-[acyl-carrier protein] <=> trans-Dodec-2-enoyl-[acp] + H2O (R04965, EC 4.2.1.59). Catalysed by 3-hydroxyacyl-[acyl-carrier-protein] dehydratase: fabZ.
20. trans-Dodec-2-enoyl-[acp] <=> Dodecanoyl-[acyl-carrier protein]. Dodecanoyl-[acyl-carrier protein] + NAD+ <=> trans-Dodec-2-enoyl-[acp] + NADH + H+ (R04724, EC 1.3.1.9). Catalysed by enoyl-[acyl-carrier protein] reductase II: NT01CX_0923.
21. Dodecanoyl-[acyl-carrier protein] + Malonyl-[acyl-carrier protein] <=> 3-Oxotetradecanoyl-[acp]. Dodecanoyl-[acyl-carrier protein] + Malonyl-[acyl-carrier protein] <=> 3-Oxotetradecanoyl-[acp] + CO2 + Acyl-carrier protein (R04726, EC 2.3.1.179). Catalysed by 3-oxoacyl-[acyl-carrier-protein] synthase II: NT01CX_0926.
22. 3-Oxotetradecanoyl-[acp] <=> (3R)-3-Hydroxytetradecanoyl-[acyl-carrier protein]. (3R)-3-Hydroxytetradecanoyl-[acyl-carrier protein] + NADP+ <=> 3-Oxotetradecanoyl-[acp] + NADPH + H+ (R04566, EC 1.1.1.100). Catalysed by 3-oxoacyl-[acyl-carrier protein] reductase: NT01CX_0355, fabG.
23. (3R)-3-Hydroxytetradecanoyl-[acyl-carrier protein] <=> trans-Tetradec-2-enoyl-[acp]. (3R)-3-Hydroxytetradecanoyl-[acyl-carrier protein] <=> trans-Tetradec-2-enoyl-[acp] + H2O (R04568, EC 4.2.1.59). Catalysed by 3-hydroxyacyl-[acyl-carrier-protein] dehydratase: fabZ.
24. trans-Tetradec-2-enoyl-[acp] <=> Tetradecanoyl-[acp]. Tetradecanoyl-[acp] + NAD+ <=> trans-Tetradec-2-enoyl-[acp] + NADH + H+ (R04966, EC 1.3.1.9). Catalysed by enoyl-[acyl-carrier protein] reductase II: NT01CX_0923.
25. Tetradecanoyl-[acp] + Malonyl-[acyl-carrier protein] <=> 3-Oxohexadecanoyl-[acp]. Tetradecanoyl-[acp] + Malonyl-[acyl-carrier protein] <=> 3-Oxohexadecanoyl-[acp] + CO2 + Acyl-carrier protein (R04968, EC 2.3.1.179). Catalysed by 3-oxoacyl-[acyl-carrier-protein] synthase II: NT01CX_0926.
26. 3-Oxohexadecanoyl-[acp] <=> (3R)-3-Hydroxypalmitoyl-[acyl-carrier protein]. (3R)-3-Hydroxypalmitoyl-[acyl-carrier protein] + NADP+ <=> 3-Oxohexadecanoyl-[acp] + NADPH + H+ (R04543, EC 1.1.1.100). Catalysed by 3-oxoacyl-[acyl-carrier protein] reductase: NT01CX_0355, fabG.
27. (3R)-3-Hydroxypalmitoyl-[acyl-carrier protein] <=> trans-Hexadec-2-enoyl-[acp]. (3R)-3-Hydroxypalmitoyl-[acyl-carrier protein] <=> trans-Hexadec-2-enoyl-[acp] + H2O (R04544, EC 4.2.1.59). Catalysed by 3-hydroxyacyl-[acyl-carrier-protein] dehydratase: fabZ.
28. trans-Hexadec-2-enoyl-[acp] <=> Hexadecanoyl-[acp]. Hexadecanoyl-[acp] + NAD+ <=> trans-Hexadec-2-enoyl-[acp] + NADH + H+ (R04969, EC 1.3.1.9). Catalysed by enoyl-[acyl-carrier protein] reductase II: NT01CX_0923.

Cobalamin biosynthesis, anaerobic, uroporphyrinogen III => sirohydrochlorin => cobyrinate a,c-diamide (module M00924, complete in this genome)
1. Uroporphyrinogen III <=> Precorrin 2. 2 S-Adenosyl-L-methionine + Uroporphyrinogen III <=> 2 S-Adenosyl-L-homocysteine + Precorrin 2 (R03194, EC 2.1.1.107). Catalysed by uroporphyrinogen III methyltransferase / synthase: NT01CX_0261.
2. Precorrin 2 <=> Sirohydrochlorin. Precorrin 2 + NAD+ <=> Sirohydrochlorin + NADH + H+ (R03947, EC 1.3.1.76). Catalysed by precorrin-2 dehydrogenase: NT01CX_0263.
3. Sirohydrochlorin <=> Cobalt-sirohydrochlorin. Sirohydrochlorin + Cobalt ion <=> Cobalt-sirohydrochlorin + 2 H+ (R05807, EC 4.99.1.3). Catalysed by sirohydrochlorin cobaltochelatase: cbiK (NT01CX_0573).
4. Cobalt-sirohydrochlorin <=> Cobalt-factor III. Cobalt-sirohydrochlorin + S-Adenosyl-L-methionine <=> Cobalt-factor III + S-Adenosyl-L-homocysteine (R05808, EC 2.1.1.151). Catalysed by precorrin-2/cobalt-factor-2 C20-methyltransferase: cobI (NT01CX_0578).
5. Cobalt-factor III <=> Cobalt-precorrin 4. S-Adenosyl-L-methionine + Cobalt-factor III + Reduced acceptor <=> S-Adenosyl-L-homocysteine + Cobalt-precorrin 4 + Acceptor (R11580, EC 2.1.1.272). Catalysed by precorrin-3B C17-methyltransferase / cobalt-factor III methyltransferase: cobJ (NT01CX_0575).
6. Cobalt-precorrin 4 <=> Cobalt-precorrin 5A. Cobalt-precorrin 4 + S-Adenosyl-L-methionine <=> Cobalt-precorrin 5A + S-Adenosyl-L-homocysteine (R05810, EC 2.1.1.271). Catalysed by precorrin-4/cobalt-precorrin-4 C11-methyltransferase: cobM (NT01CX_0577).
7. Cobalt-precorrin 5A <=> Cobalt-precorrin 5B. Cobalt-precorrin 5A + H2O <=> Cobalt-precorrin 5B + Acetaldehyde (R07772, EC 3.7.1.12). Catalysed by cobalt-precorrin 5A hydrolase: cbiG (NT01CX_0576).
8. Cobalt-precorrin 5B <=> Cobalt-precorrin 6. Cobalt-precorrin 5B + S-Adenosyl-L-methionine <=> Cobalt-precorrin 6 + S-Adenosyl-L-homocysteine (R07773, EC 2.1.1.195). Catalysed by cobalt-precorrin-5B (C1)-methyltransferase: cbiD (NT01CX_0581).
9. Cobalt-precorrin 6 <=> Cobalt-dihydro-precorrin 6. Cobalt-precorrin 6 + NADH + H+ <=> Cobalt-dihydro-precorrin 6 + NAD+ (R05812, EC 1.3.1.106). Catalysed by precorrin-6A/cobalt-precorrin-6A reductase: cobK (NT01CX_0574).
10. Cobalt-dihydro-precorrin 6 <=> Cobalt-precorrin 7. Cobalt-dihydro-precorrin 6 + S-Adenosyl-L-methionine <=> Cobalt-precorrin 7 + S-Adenosyl-L-homocysteine + CO2 (R07774, EC 2.1.1.196). Catalysed by cobalt-precorrin-6B (C15)-methyltransferase: cbiT (NT01CX_0579).
11. Cobalt-precorrin 7 <=> Cobalt-precorrin 8. Cobalt-precorrin 7 + S-Adenosyl-L-methionine <=> Cobalt-precorrin 8 + S-Adenosyl-L-homocysteine (R07775, EC 2.1.1.289). Catalysed by cobalt-precorrin-7 (C5)-methyltransferase: cbiE (NT01CX_0580).
12. Cobalt-precorrin 8 <=> Cobyrinate (R05814, EC 5.4.99.60). Catalysed by precorrin-8X/cobalt-precorrin-8 methylmutase: cobH (NT01CX_0582).
13. Cobyrinate <=> Cob(II)yrinate a,c diamide. Cobyrinate + 2 L-Glutamine + 2 ATP + 2 H2O <=> Cob(II)yrinate a,c diamide + 2 L-Glutamate + 2 ADP + 2 Orthophosphate (R05815, EC 6.3.5.11). Catalysed by cobyrinic acid a,c-diamide synthase: cobB (NT01CX_0583).

Glycolysis (Embden-Meyerhof pathway), glucose => pyruvate (module M00001, complete in this genome)
1. alpha-D-Glucose <=> alpha-D-Glucose 6-phosphate. ATP + alpha-D-Glucose <=> ADP + alpha-D-Glucose 6-phosphate (R01786, EC 2.7.1.2). Catalysed by glucokinase: NT01CX_2039.
2. alpha-D-Glucose 6-phosphate <=> D-Fructose 6-phosphate (R13199, EC 5.3.1.9). Catalysed by glucose-6-phosphate isomerase: NT01CX_0441.
3. D-Fructose 6-phosphate <=> D-Fructose 1,6-bisphosphate. ATP + D-Fructose 6-phosphate <=> ADP + D-Fructose 1,6-bisphosphate (R00756, EC 2.7.1.11). Catalysed by 6-phosphofructokinase 1: NT01CX_1297.
4. D-Fructose 1,6-bisphosphate <=> Glycerone phosphate + D-Glyceraldehyde 3-phosphate (R01068, EC 4.1.2.13). Catalysed by fructose-bisphosphate aldolase, class II: NT01CX_1380.
5. Glycerone phosphate <=> D-Glyceraldehyde 3-phosphate. D-Glyceraldehyde 3-phosphate <=> Glycerone phosphate (R01015, EC 5.3.1.1). Catalysed by triosephosphate isomerase (TIM): tpiA (NT01CX_1412).
6. D-Glyceraldehyde 3-phosphate <=> 3-Phospho-D-glyceroyl phosphate. D-Glyceraldehyde 3-phosphate + Orthophosphate + NAD+ <=> 3-Phospho-D-glyceroyl phosphate + NADH + H+ (R01061, EC 1.2.1.12). Catalysed by glyceraldehyde 3-phosphate dehydrogenase (phosphorylating): NT01CX_1404.
7. 3-Phospho-D-glyceroyl phosphate <=> 3-Phospho-D-glycerate. ATP + 3-Phospho-D-glycerate <=> ADP + 3-Phospho-D-glyceroyl phosphate (R01512, EC 2.7.2.3). Catalysed by phosphoglycerate kinase: NT01CX_1411.
8. 3-Phospho-D-glycerate <=> 2-Phospho-D-glycerate. 2-Phospho-D-glycerate <=> 3-Phospho-D-glycerate (R01518, EC 5.4.2.12). Catalysed by 2,3-bisphosphoglycerate-independent phosphoglycerate mutase: gpmI (NT01CX_1413); 2,3-bisphosphoglycerate-independent phosphoglycerate mutase: apgM (NT01CX_2398).
9. 2-Phospho-D-glycerate <=> Phosphoenolpyruvate. 2-Phospho-D-glycerate <=> Phosphoenolpyruvate + H2O (R00658, EC 4.2.1.11). Catalysed by enolase 1/2/3: NT01CX_1414.
10. Phosphoenolpyruvate <=> Pyruvate. ATP + Pyruvate <=> ADP + Phosphoenolpyruvate (R00200, EC 2.7.1.40). Catalysed by pyruvate kinase: NT01CX_1298.

Lysine biosynthesis, succinyl-DAP pathway, aspartate => lysine (module M00016, complete in this genome)
1. L-Aspartate <=> 4-Phospho-L-aspartate. ATP + L-Aspartate <=> ADP + 4-Phospho-L-aspartate (R00480, EC 2.7.2.4). Catalysed by aspartate kinase: NT01CX_0187, NT01CX_2128.
2. 4-Phospho-L-aspartate <=> L-Aspartate 4-semialdehyde. L-Aspartate 4-semialdehyde + Orthophosphate + NADP+ <=> 4-Phospho-L-aspartate + NADPH + H+ (R02291, EC 1.2.1.11). Catalysed by aspartate-semialdehyde dehydrogenase: NT01CX_1747.
3. L-Aspartate 4-semialdehyde <=> (2S,4S)-4-Hydroxy-2,3,4,5-tetrahydrodipicolinate. L-Aspartate 4-semialdehyde + Pyruvate <=> (2S,4S)-4-Hydroxy-2,3,4,5-tetrahydrodipicolinate + H2O (R10147, EC 4.3.3.7). Catalysed by 4-hydroxy-tetrahydrodipicolinate synthase: dapA (NT01CX_1746).
4. (2S,4S)-4-Hydroxy-2,3,4,5-tetrahydrodipicolinate <=> 2,3,4,5-Tetrahydrodipicolinate. 2,3,4,5-Tetrahydrodipicolinate + NAD+ + H2O <=> (2S,4S)-4-Hydroxy-2,3,4,5-tetrahydrodipicolinate + NADH + H+ (R04198, EC 1.17.1.8). Catalysed by 4-hydroxy-tetrahydrodipicolinate reductase: dapB (NT01CX_1745). Alternatively: 2,3,4,5-Tetrahydrodipicolinate + NADP+ + H2O <=> (2S,4S)-4-Hydroxy-2,3,4,5-tetrahydrodipicolinate + NADPH + H+ (R04199, EC 1.17.1.8). Catalysed by 4-hydroxy-tetrahydrodipicolinate reductase: dapB.
5. 2,3,4,5-Tetrahydrodipicolinate <=> N-Succinyl-2-L-amino-6-oxoheptanedioate. Succinyl-CoA + 2,3,4,5-Tetrahydrodipicolinate + H2O <=> CoA + N-Succinyl-2-L-amino-6-oxoheptanedioate (R04365, EC 2.3.1.117). Catalysed by 2,3,4,5-tetrahydropyridine-2,6-dicarboxylate N-succinyltransferase: NT01CX_1738.
6. N-Succinyl-2-L-amino-6-oxoheptanedioate <=> N-Succinyl-LL-2,6-diaminoheptanedioate. N-Succinyl-LL-2,6-diaminoheptanedioate + 2-Oxoglutarate <=> N-Succinyl-2-L-amino-6-oxoheptanedioate + L-Glutamate (R04475, EC 2.6.1.17). Catalysed by acetylornithine/N-succinyldiaminopimelate aminotransferase: argD (NT01CX_2381).
7. N-Succinyl-LL-2,6-diaminoheptanedioate <=> LL-2,6-Diaminoheptanedioate. N-Succinyl-LL-2,6-diaminoheptanedioate + H2O <=> Succinate + LL-2,6-Diaminoheptanedioate (R02734, EC 3.5.1.18). Catalysed by succinyl-diaminopimelate desuccinylase: NT01CX_1079.
8. LL-2,6-Diaminoheptanedioate <=> meso-2,6-Diaminoheptanedioate (R02735, EC 5.1.1.7). Catalysed by diaminopimelate epimerase: dapF (NT01CX_1955).
9. meso-2,6-Diaminoheptanedioate <=> L-Lysine. meso-2,6-Diaminoheptanedioate <=> L-Lysine + CO2 (R00451, EC 4.1.1.20). Catalysed by diaminopimelate decarboxylase: lysA (NT01CX_1352).

Cobalamin biosynthesis, cobyrinate a,c-diamide => cobalamin (module M00122, complete in this genome)
1. Cob(II)yrinate a,c diamide <=> Adenosyl cobyrinate a,c diamide. 2 ATP + 2 Cob(II)yrinate a,c diamide + [Reduced NADPH---hemoprotein reductase] <=> 2 Triphosphate + 2 Adenosyl cobyrinate a,c diamide + [Oxidized NADPH---hemoprotein reductase] (R12184, EC 2.5.1.17). Catalysed by cob(I)alamin adenosyltransferase: cobO (NT01CX_0356).
2. Adenosyl cobyrinate a,c diamide <=> Adenosyl cobyrinate hexaamide. Adenosyl cobyrinate a,c diamide + 4 L-Glutamine + 4 ATP + 4 H2O <=> Adenosyl cobyrinate hexaamide + 4 L-Glutamate + 4 Orthophosphate + 4 ADP (R05225, EC 6.3.5.10). Catalysed by adenosylcobyric acid synthase: cobQ (NT01CX_2081).
3. Adenosyl cobyrinate hexaamide <=> Adenosyl cobinamide. ATP + Adenosyl cobyrinate hexaamide + (R)-1-Aminopropan-2-ol <=> ADP + Orthophosphate + Adenosyl cobinamide (R07302, EC 6.3.1.10). Catalysed by adenosylcobinamide-phosphate synthase: cobD (NT01CX_2082).
4. Adenosyl cobinamide <=> Adenosyl cobinamide phosphate. Adenosyl cobinamide + ATP <=> Adenosyl cobinamide phosphate + ADP (R05221, EC 2.7.1.156). Catalysed by adenosylcobinamide kinase / adenosylcobinamide-phosphate guanylyltransferase: NT01CX_2078. Alternatively: Adenosyl cobinamide + GTP <=> Adenosyl cobinamide phosphate + GDP (R06558, EC 2.7.1.156). Catalysed by adenosylcobinamide kinase / adenosylcobinamide-phosphate guanylyltransferase: NT01CX_2078.
Alternative to steps 3-4: Adenosyl cobyrinate hexaamide <=> Adenosyl cobinamide phosphate. Adenosyl cobyrinate hexaamide + D-1-Aminopropan-2-ol O-phosphate + ATP <=> Adenosyl cobinamide phosphate + ADP + Orthophosphate (R06529, EC 6.3.1.10). Catalysed by adenosylcobinamide-phosphate synthase: cobD.
5. Adenosyl cobinamide phosphate <=> Adenosine-GDP-cobinamide. Adenosyl cobinamide phosphate + GTP <=> Adenosine-GDP-cobinamide + Diphosphate (R05222, EC 2.7.7.62). Catalysed by adenosylcobinamide kinase / adenosylcobinamide-phosphate guanylyltransferase: NT01CX_2078.
6. New starting compound: Dimethylbenzimidazole <=> N1-(5-Phospho-alpha-D-ribosyl)-5,6-dimethylbenzimidazole. Nicotinate D-ribonucleotide + Dimethylbenzimidazole <=> Nicotinate + N1-(5-Phospho-alpha-D-ribosyl)-5,6-dimethylbenzimidazole + H+ (R04148, EC 2.4.2.21). Catalysed by nicotinate-nucleotide--dimethylbenzimidazole phosphoribosyltransferase: NT01CX_2077.
7. N1-(5-Phospho-alpha-D-ribosyl)-5,6-dimethylbenzimidazole <=> alpha-Ribazole. N1-(5-Phospho-alpha-D-ribosyl)-5,6-dimethylbenzimidazole + H2O <=> alpha-Ribazole + Orthophosphate (R04594, EC 3.1.3.73). Catalysed by alpha-ribazole phosphatase: NT01CX_2080.
8. Adenosine-GDP-cobinamide + alpha-Ribazole <=> Cobamide coenzyme. Cobamide coenzyme + GMP <=> Adenosine-GDP-cobinamide + alpha-Ribazole (R05223, EC 2.7.8.26). Catalysed by adenosylcobinamide-GDP ribazoletransferase: cobS (NT01CX_2079).

Deoxyribonucleotide biosynthesis, ADP/GDP/CDP/UDP => dATP/dGTP/dCTP/dUTP (module M00053, complete in this genome)
1. ADP <=> dADP. dADP + Thioredoxin disulfide + H2O <=> Thioredoxin + ADP (R02017, EC 1.17.4.1). Catalysed by ribonucleoside-diphosphate reductase alpha chain: nrdA (NT01CX_2366); ribonucleoside-diphosphate reductase beta chain: NT01CX_2365.
2. dADP <=> dATP. ATP + dADP <=> ADP + dATP (R01137, EC 2.7.4.6). Catalysed by nucleoside-diphosphate kinase: NT01CX_0238.
3. New starting compound: GDP <=> dGDP. dGDP + Thioredoxin disulfide + H2O <=> GDP + Thioredoxin (R02019, EC 1.17.4.1). Catalysed by ribonucleoside-diphosphate reductase alpha chain: nrdA; ribonucleoside-diphosphate reductase beta chain: NT01CX_2365.
4. dGDP <=> dGTP. ATP + dGDP <=> ADP + dGTP (R01857, EC 2.7.4.6). Catalysed by nucleoside-diphosphate kinase: NT01CX_0238.
5. New starting compound: CDP <=> dCDP. dCDP + Thioredoxin disulfide + H2O <=> Thioredoxin + CDP (R02024, EC 1.17.4.1). Catalysed by ribonucleoside-diphosphate reductase alpha chain: nrdA; ribonucleoside-diphosphate reductase beta chain: NT01CX_2365.
6. dCDP <=> dCTP. ATP + dCDP <=> ADP + dCTP (R02326, EC 2.7.4.6). Catalysed by nucleoside-diphosphate kinase: NT01CX_0238.
7. New starting compound: UDP <=> dUDP. dUDP + Thioredoxin disulfide + H2O <=> Thioredoxin + UDP (R02018, EC 1.17.4.1). Catalysed by ribonucleoside-diphosphate reductase alpha chain: nrdA; ribonucleoside-diphosphate reductase beta chain: NT01CX_2365.
8. dUDP <=> dUTP. ATP + dUDP <=> ADP + dUTP (R02331, EC 2.7.4.6). Catalysed by nucleoside-diphosphate kinase: NT01CX_0238.

UDP-MurNAc biosynthesis, Fru-6P => UDP-MurNAc (module M00995, complete in this genome)
1. D-Fructose 6-phosphate <=> D-Glucosamine 6-phosphate. L-Glutamine + D-Fructose 6-phosphate <=> L-Glutamate + D-Glucosamine 6-phosphate (R00768, EC 2.6.1.16). Catalysed by glutamine---fructose-6-phosphate transaminase (isomerizing): glmS (NT01CX_1166).
2. D-Glucosamine 6-phosphate <=> alpha-D-Glucosamine 1-phosphate. alpha-D-Glucosamine 1-phosphate <=> D-Glucosamine 6-phosphate (R02060, EC 5.4.2.10). Catalysed by phosphoglucosamine mutase: glmM (NT01CX_1165).
3. alpha-D-Glucosamine 1-phosphate <=> N-Acetyl-alpha-D-glucosamine 1-phosphate. Acetyl-CoA + alpha-D-Glucosamine 1-phosphate <=> CoA + N-Acetyl-alpha-D-glucosamine 1-phosphate (R05332, EC 2.3.1.157). Catalysed by bifunctional UDP-N-acetylglucosamine pyrophosphorylase / glucosamine-1-phosphate N-acetyltransferase: NT01CX_1014.
4. N-Acetyl-alpha-D-glucosamine 1-phosphate <=> UDP-N-acetyl-alpha-D-glucosamine. UTP + N-Acetyl-alpha-D-glucosamine 1-phosphate <=> Diphosphate + UDP-N-acetyl-alpha-D-glucosamine (R00416, EC 2.7.7.23). Catalysed by bifunctional UDP-N-acetylglucosamine pyrophosphorylase / glucosamine-1-phosphate N-acetyltransferase: NT01CX_1014.
5. UDP-N-acetyl-alpha-D-glucosamine <=> UDP-N-acetyl-3-(1-carboxyvinyl)-D-glucosamine. Phosphoenolpyruvate + UDP-N-acetyl-alpha-D-glucosamine <=> UDP-N-acetyl-3-(1-carboxyvinyl)-D-glucosamine + Orthophosphate (R00660, EC 2.5.1.7). Catalysed by UDP-N-acetylglucosamine 1-carboxyvinyltransferase: murA (NT01CX_0527), murA (NT01CX_0948).
6. UDP-N-acetyl-3-(1-carboxyvinyl)-D-glucosamine <=> UDP-N-acetylmuramate. UDP-N-acetylmuramate + NAD+ <=> UDP-N-acetyl-3-(1-carboxyvinyl)-D-glucosamine + NADH + H+ (R03191, EC 1.3.1.98). Catalysed by UDP-N-acetylmuramate dehydrogenase: murB (NT01CX_1283). Alternatively: UDP-N-acetylmuramate + NADP+ <=> UDP-N-acetyl-3-(1-carboxyvinyl)-D-glucosamine + NADPH + H+ (R03192, EC 1.3.1.98). Catalysed by UDP-N-acetylmuramate dehydrogenase: murB.

Threonine biosynthesis, aspartate => homoserine => threonine (module M00018, complete in this genome)
1. L-Aspartate <=> 4-Phospho-L-aspartate. Reaction R00480 (NT01CX_0187, NT01CX_2128), as in step 1 of module M00016.
2. 4-Phospho-L-aspartate <=> L-Aspartate 4-semialdehyde. Reaction R02291 (NT01CX_1747), as in step 2 of module M00016.
3. L-Aspartate 4-semialdehyde <=> L-Homoserine. L-Homoserine + NAD+ <=> L-Aspartate 4-semialdehyde + NADH + H+ (R01773, EC 1.1.1.3). Catalysed by homoserine dehydrogenase: NT01CX_0896. Alternatively: L-Homoserine + NADP+ <=> L-Aspartate 4-semialdehyde + NADPH + H+ (R01775, EC 1.1.1.3). Catalysed by homoserine dehydrogenase: NT01CX_0896.
4. L-Homoserine <=> O-Phospho-L-homoserine. ATP + L-Homoserine <=> ADP + O-Phospho-L-homoserine (R01771, EC 2.7.1.39). Catalysed by homoserine kinase: thrB (NT01CX_0707).
5. O-Phospho-L-homoserine <=> L-Threonine. O-Phospho-L-homoserine + H2O <=> L-Threonine + Orthophosphate (R01466, EC 4.2.3.1). Catalysed by threonine synthase: NT01CX_0897.

Pyrimidine deoxyribonucleotide biosynthesis, UDP => dTTP (module M00938, complete in this genome)
1. UDP <=> dUDP. Reaction R02018 (nrdA, NT01CX_2365), as in step 7 of module M00053.
2. dUDP <=> dUTP. Reaction R02331 (NT01CX_0238), as in step 8 of module M00053.
3. dUTP <=> dUMP. dUTP + H2O <=> dUMP + Diphosphate (R02100, EC 3.6.1.23). Catalysed by dUTP diphosphatase: NT01CX_0028.
4. dUMP <=> dTMP. 5,10-Methylenetetrahydrofolate + dUMP + NADPH + H+ <=> Tetrahydrofolate + dTMP + NADP+ (R06613, EC 2.1.1.148). Catalysed by thymidylate synthase (FAD): thyX (NT01CX_1095).
5. dTMP <=> dTDP. ATP + dTMP <=> ADP + dTDP (R02094, EC 2.7.4.9). Catalysed by dTMP kinase: NT01CX_0761.
6. dTDP <=> dTTP. ATP + dTDP <=> ADP + dTTP (R02093, EC 2.7.4.6). Catalysed by nucleoside-diphosphate kinase: NT01CX_0238.

Ornithine biosynthesis, glutamate => ornithine (module M00028, complete in this genome)
1. L-Glutamate <=> N-Acetyl-L-glutamate. Acetyl-CoA + L-Glutamate <=> CoA + N-Acetyl-L-glutamate (R00259, EC 2.3.1.1). Catalysed by glutamate N-acetyltransferase / amino-acid N-acetyltransferase: argJ (NT01CX_2378).
2. N-Acetyl-L-glutamate <=> N-Acetyl-L-glutamate 5-phosphate. ATP + N-Acetyl-L-glutamate <=> ADP + N-Acetyl-L-glutamate 5-phosphate (R02649, EC 2.7.2.8). Catalysed by acetylglutamate kinase: argB (NT01CX_2380).
3. N-Acetyl-L-glutamate 5-phosphate <=> N-Acetyl-L-glutamate 5-semialdehyde. N-Acetyl-L-glutamate 5-semialdehyde + Orthophosphate + NADP+ <=> N-Acetyl-L-glutamate 5-phosphate + NADPH + H+ (R03443, EC 1.2.1.38). Catalysed by N-acetyl-gamma-glutamyl-phosphate reductase: argC (NT01CX_2379).
4. N-Acetyl-L-glutamate 5-semialdehyde <=> N-Acetylornithine. N-Acetylornithine + 2-Oxoglutarate <=> N-Acetyl-L-glutamate 5-semialdehyde + L-Glutamate (R02283, EC 2.6.1.11). Catalysed by acetylornithine/N-succinyldiaminopimelate aminotransferase: argD.
5. N-Acetylornithine <=> L-Ornithine. N-Acetylornithine + L-Glutamate <=> L-Ornithine + N-Acetyl-L-glutamate (R02282, EC 2.3.1.35). Catalysed by glutamate N-acetyltransferase / amino-acid N-acetyltransferase: argJ.

Guanine ribonucleotide biosynthesis, IMP => GDP,GTP (module M00050, complete in this genome)
1. IMP <=> Xanthosine 5'-phosphate. IMP + NAD+ + H2O <=> Xanthosine 5'-phosphate + NADH + H+ (R01130, EC 1.1.1.205). Catalysed by IMP dehydrogenase: guaB (NT01CX_0460).
2. Xanthosine 5'-phosphate <=> GMP. ATP + Xanthosine 5'-phosphate + Ammonia <=> AMP + Diphosphate + GMP (R01230, EC 6.3.5.2). Catalysed by GMP synthase (glutamine-hydrolysing): NT01CX_0459. Alternatively: ATP + Xanthosine 5'-phosphate + L-Glutamine + H2O <=> AMP + Diphosphate + GMP + L-Glutamate (R01231, EC 6.3.5.2). Catalysed by GMP synthase (glutamine-hydrolysing): NT01CX_0459.
3. GMP <=> GDP. ATP + GMP <=> ADP + GDP (R00332, EC 2.7.4.8). Catalysed by guanylate kinase: NT01CX_2249.
4. GDP <=> GTP. ATP + GDP <=> ADP + GTP (R00330, EC 2.7.4.6). Catalysed by nucleoside-diphosphate kinase: NT01CX_0238.

Pyrimidine ribonucleotide biosynthesis, UMP => UDP/UTP,CDP/CTP (module M00052, complete in this genome)
1. UMP <=> UDP. ATP + UMP <=> ADP + UDP (R00158, EC 2.7.4.22). Catalysed by uridylate kinase: pyrH (NT01CX_2147).
2. UDP <=> UTP. ATP + UDP <=> ADP + UTP (R00156, EC 2.7.4.6). Catalysed by nucleoside-diphosphate kinase: NT01CX_0238.
3. UTP <=> CTP. ATP + UTP + Ammonia <=> ADP + Orthophosphate + CTP (R00571, EC 6.3.4.2). Catalysed by CTP synthase: pyrG (NT01CX_0555). Alternatively: ATP + UTP + L-Glutamine + H2O <=> ADP + Orthophosphate + CTP + L-Glutamate (R00573, EC 6.3.4.2). Catalysed by CTP synthase: pyrG.
4. CTP <=> CDP. ATP + CDP <=> ADP + CTP (R00570, EC 2.7.4.6). Catalysed by nucleoside-diphosphate kinase: NT01CX_0238.

Citrate cycle, first carbon oxidation, oxaloacetate => 2-oxoglutarate (module M00010, complete in this genome)
1. Oxaloacetate + Acetyl-CoA <=> Citrate. Citrate + CoA <=> Acetyl-CoA + H2O + Oxaloacetate (R00351, EC 2.3.3.1). Catalysed by citrate synthase: NT01CX_0234.
2. Citrate <=> Isocitrate. Citrate <=> cis-Aconitate + H2O (R01325, EC 4.2.1.3). Catalysed by aconitate hydratase: NT01CX_0140. Then: Isocitrate <=> cis-Aconitate + H2O (R01900, EC 4.2.1.3). Catalysed by aconitate hydratase: NT01CX_0140. Alternatively: Citrate <=> Isocitrate (R01324, EC 4.2.1.3). Catalysed by aconitate hydratase: NT01CX_0140.
3. Isocitrate <=> 2-Oxoglutarate. Isocitrate + NAD+ <=> 2-Oxoglutarate + CO2 + NADH + H+ (R00709, EC 1.1.1.41). Catalysed by isocitrate dehydrogenase (NAD+): NT01CX_0139.

NAD biosynthesis, aspartate => quinolinate => NAD (module M00115, complete in this genome)
1. L-Aspartate <=> Iminoaspartate. L-Aspartate + Oxygen <=> Iminoaspartate + Hydrogen peroxide (R00481, EC 1.4.3.16). Catalysed by L-aspartate oxidase: NT01CX_0089.
2. Iminoaspartate <=> Quinolinate. Quinolinate + 2 H2O + Orthophosphate <=> Iminoaspartate + Glycerone phosphate (R04292, EC 2.5.1.72). Catalysed by quinolinate synthase: NT01CX_0090.
3. Quinolinate <=> Nicotinate D-ribonucleotide. Nicotinate D-ribonucleotide + Diphosphate + CO2 <=> Quinolinate + 5-Phospho-alpha-D-ribose 1-diphosphate (R03348, EC 2.4.2.19). Catalysed by nicotinate-nucleotide pyrophosphorylase (carboxylating): nadC (NT01CX_0088).
4. Nicotinate D-ribonucleotide <=> Deamino-NAD+. ATP + Nicotinate D-ribonucleotide <=> Diphosphate + Deamino-NAD+ (R03005, EC 2.7.7.18). Catalysed by nicotinate-nucleotide adenylyltransferase: nadD (NT01CX_0075).
5. Deamino-NAD+ <=> NAD+. ATP + Deamino-NAD+ + L-Glutamine + H2O <=> AMP + Diphosphate + NAD+ + L-Glutamate (R00257, EC 6.3.5.1). Catalysed by NAD+ synthase (glutamine-hydrolysing): nadE (NT01CX_0103).
